Glycerolipid metabolism in Bacteroides fluxus YIT 12057
Subsystem of 763034.3 (emmamglass/ProbioticsAndWomensHealth), a genome-scale metabolic model of Bacteroides fluxus YIT 12057. It holds 4 reactions and 11 genes.
The model file names no subsystems; reactions are grouped by the subsystem or pathway that their identifiers have in BiGG, VMH, KEGG or MetaCyc, so a group may be only a fragment of its pathway.
Identifiers like rdp:RD2015_1133 are KEGG genes, often of other species, which seem to stand in for this genome's matching genes.

- 2,3-Di-O-acyl-1-O-(6-O-alpha-D-galactosyl-beta-D-galactosyl)-D- glycerol + H2O <=> MGDG + alpha-D-Galactose in the cytosol. Digalactosyl-diacylglycerol galactohydrolase (EC 3.2.1.22), encoded by rdp:RD2015_1133 or hyd:PK28_16745 or orh:Ornrh_1411 or bxy:BXY_19750 or bcel:BcellWH2_01331.
- Diglucosyl-diacylglycerol + Phosphatidylglycerol <=> Glycerophosphoglycoglycerolipid + 1,2-Diacyl-sn-glycerol in the cytosol. Phosphatidylglycerol:Membrane-Derived-Oligosaccharide-D-Glucose Glycerophosphotransferase (EC 2.7.8.20), encoded by xbc:ELE36_09955.
- UDP-glucose + 1,2-Diacyl-sn-glycerol <=> Glcbeta1->3acyl2Gro + UDP in the cytosol. UDPglucose:1,2-diacylglycerol 3-D-glucosyltransferase (EC 2.4.1.157, 2.4.1.336), encoded by sli:Slin_3861 or gob:Gobs_4704.
- ATP + 1,2-Diacyl-sn-glycerol <=> ADP + H+ + 1,2-diacyl-sn-glycerol 3-phosphate in the cytosol. ATP:1,2-diacylglycerol 3-phosphotransferase (EC 2.7.1.107), encoded by bun:Bun01g_28510 or bun:Bun01g_27930 or bun:Bun01g_17650.

Genes: rdp:RD2015_1133, hyd:PK28_16745, orh:Ornrh_1411, bxy:BXY_19750, bcel:BcellWH2_01331, xbc:ELE36_09955, sli:Slin_3861, gob:Gobs_4704, bun:Bun01g_28510, bun:Bun01g_27930, bun:Bun01g_17650